Thiamine metabolism in Homo sapiens
Subsystem of blankName (saracardoso/Metabolic_Models), a genome-scale metabolic model of Homo sapiens. It holds 6 reactions and 3 genes.

reaction | equation | compartment | EC | gene rule | PMID
MAR08744 | H2O + thiamin-PP => H+ + Pi + thiamin-P | mitochondria | - | NTPCR | - Closed in the default model.
MAR04204 | ATP + thiamin => AMP + H+ + thiamin-PP | cytosol | 2.7.6.2 | TPK1 | -
MAR04206 | ATP + thiamin-PP => ADP + thiamin-PPP | cytosol | 2.7.6.2 | TPK1 | -
MAR04207 | H2O + thiamin-PPP => H+ + Pi + thiamin-PP | cytosol | 3.6.1.28 | THTPA | -
MAR04208 | H2O + thiamin-PP => H+ + Pi + thiamin-P | cytosol | 3.6.1.15 | NTPCR | - Closed in the default model.
MAR08748 | H2O + thiamin-P => Pi + thiamin | cytosol | - | - | - Closed in the default model.

Genes: TPK1, THTPA, NTPCR